# Cardiolipin Biosynthesis CL(i-13:0/i-16:0/17:0/22:0) (SMP0443080)

Organism: Homo sapiens
Category: Metabolite Pathway / Metabolic

## Description
Cardiolipin (CL) is an important component of the inner mitochondrial membrane where it constitutes about 20% of the total lipid composition. It is essential for the optimal function of numerous enzymes that are involved in mitochondrial energy metabolism (Wikipedia). Cardiolipin biosynthesis occurs mainly in the mitochondria, but there also exists an alternative synthesis route for CDP-diacylglycerol that takes place in the endoplasmic reticulum. This second route may supplement this pathway. All membrane-localized enzymes are coloured dark green in the image. First, dihydroxyacetone phosphate (or glycerone phosphate) from glycolysis is used by the cytosolic enzyme glycerol-3-phosphate dehydrogenase [NAD(+)] to synthesize sn-glycerol 3-phosphate. Second, the mitochondrial outer membrane enzyme glycerol-3-phosphate acyltransferase esterifies an acyl-group to the sn-1 position of sn-glycerol 3-phosphate to form 1-acyl-sn-glycerol 3-phosphate (lysophosphatidic acid or LPA). Third, the enzyme 1-acyl-sn-glycerol-3-phosphate acyltransferase converts LPA into phosphatidic acid (PA or 1,2-diacyl-sn-glycerol 3-phosphate) by esterifying an acyl-group to the sn-2 position of the glycerol backbone. PA is then transferred to the inner mitochondrial membrane to continue cardiolipin synthesis. Fourth, magnesium-dependent phosphatidate cytidylyltransferase catalyzes the conversion of PA into CDP-diacylglycerol. Fifth, CDP-diacylglycerol--glycerol-3-phosphate 3-phosphatidyltransferase synthesizes phosphatidylglycerophosphate (PGP). Sixth, phosphatidylglycerophosphatase and protein-tyrosine phosphatase dephosphorylates PGP to form phosphatidylglycerol (PG). Last, cardiolipin synthase catalyzes the synthesis of cardiolipin by transferring a phosphatidyl group from a second CDP-diacylglycerol to PG. It requires a divalent metal cation cofactor.

## References
PMID 16678169, PMID 21173190, PMID 22409430, PMID 16460752, PMID 24549054, PMID 7772607, PMID 14702039, PMID 17974005